One subsystem of No description (dengxiao01/model_contorl), a genome-scale metabolic model of Listeria monocytogenes EGD-e: 19 reactions and 16 genes.
The model file names no subsystems; reactions are grouped by the subsystem or pathway that their identifiers have in BiGG, VMH, KEGG or MetaCyc, so a group may be only a fragment of its pathway.

1. mnxr145269, EC 2.4.2.8
   IMP + diphosphate ⇌ 5-phospho-alpha-D-ribose 1-diphosphate + hypoxanthine  (generic compartment 1)
   Genes: tilS/hprT;lmo0219

2. mnxr188980, EC 2.4.2.10, 2.4.2.9
   5-phospho-alpha-D-ribose 1-diphosphate + uracil ⇌ UMP + diphosphate  (generic compartment 1)
   Genes: pyrR;lmo1840 or upp;lmo2538

3. mnxr188974, EC 2.7.4.14, 2.7.4.22, 2.7.4.25, 2.7.4.4, 2.7.4.8
   UDP + ADP ⇌ UMP + ATP  (generic compartment 1)
   Genes: pyrH;smbA;lmo1313

4. mnxr188986, EC 2.7.1.213, 2.7.1.48
   uridine + ATP ⇌ UMP + H(+) + ADP  (generic compartment 1)
   Genes: udk;lmo1497

5. mnxr189022, EC 2.4.2.22, 2.4.2.8
   XMP + diphosphate ⇌ 5-phospho-alpha-D-ribose 1-diphosphate + xanthine  (generic compartment 1)
   Genes: xpt;lmo1885

6. mnxr190607, EC 2.4.2.7, 2.4.2.8
   5-phospho-alpha-D-ribose 1-diphosphate + adenine ⇌ diphosphate + AMP  (generic compartment 1)
   Genes: apt;lmo1524

7. mnxr152871, EC 3.5.4.2
   adenine + H(+) + H2O ⇌ NH4(+) + hypoxanthine  (generic compartment 1)
   Genes: ade;adeC;lmo1742

8. mnxr145805, EC 3.6.1.-, 3.6.1.19, 3.6.1.66, 3.6.1.9
   diphosphate + dIMP + H(+) ⇌ dITP + H2O  (generic compartment 1)
   Genes: lmo1239

9. mnxr188119, EC 2.7.4.8
   GMP + ATP ⇌ GDP + ADP  (generic compartment 1)
   Genes: gmk;lmo1827

10. mnxr188537, EC 2.3.1.193, 2.7.7.4, 3.1.3.2, 3.6.1.15, 3.6.1.3, 3.6.1.5, 3.6.4.13, 3.6.5.1, 3.6.5.2, 3.6.5.3, 3.6.5.4, 3.6.5.5, 3.6.5.6, 3.6.5.n1
   GDP + H(+) + phosphate ⇌ GTP + H2O  (generic compartment 1)
   Genes: lepA;lmo1479

11. mnxr188541, EC 3.6.1.-, 3.6.1.19, 3.6.1.66, 3.6.1.9
   XTP + H2O ⇌ XMP + diphosphate + H(+)  (generic compartment 1)
   Genes: lmo1239

12. mnxr188549, EC 3.6.1.-, 3.6.1.19, 3.6.1.66, 3.6.1.8, 3.6.1.9
   IMP + diphosphate + H(+) ⇌ ITP + H2O  (generic compartment 1)
   Genes: lmo1239

13. mnxr188916, EC 2.1.1.45
   (6R)-5,10-methylene-5,6,7,8-tetrahydrofolate + dUMP ⇌ dTMP + 7,8-dihydrofolate  (generic compartment 1)
   Genes: thyA;lmo1874

14. mnxr104885, EC 2.7.1.145, 2.7.1.21, 2.7.1.76
   H(+) + dTMP + ADP ⇌ ATP + thymidine  (generic compartment 1)
   Genes: tdk;lmo2544

15. mnxr97804, EC 2.7.4.12, 2.7.4.13, 2.7.4.9
   dTDP + ADP ⇌ dTMP + ATP  (generic compartment 1)
   Genes: tmk;lmo2693

16. mnxr190860, EC 2.7.1.-, 2.7.1.213, 2.7.1.48, 2.7.1.74
   CMP + H(+) + ADP ⇌ cytidine + ATP  (generic compartment 1)
   Genes: udk;lmo1497

17. mnxr190870, EC 2.7.4.14, 2.7.4.25
   CDP + ADP ⇌ CMP + ATP  (generic compartment 1)
   Genes: cmk;lmo1939

18. mnxr95450, EC 2.7.4.10, 2.7.4.3, 2.7.4.4, 2.7.4.8
   ATP + AMP ⇌ 2 ADP  (generic compartment 1)
   Genes: adk;lmo2611

19. mnxr97053, EC 2.7.4.13, 2.7.4.14, 2.7.4.25
   dCMP + ATP ⇌ ADP + dCDP  (generic compartment 1)
   Genes: cmk;lmo1939

Subsystem: Nucleotide Salvage Pathway